One subsystem of Generated by homology with MetaCyc database (JunGeng/Microbiota-D3), a genome-scale metabolic model of Bifidobacterium adolescentis ATCC 15703: 4 reactions and 4 genes.

reaction | equation | compartment | EC | gene rule | PMID
pyrroline-5-carboxylate reductase;PCA reductase | (S)-1-pyrroline-5-carboxylate + NADH-P-OR-NOP + 2 H+ -> NAD(P)+ + L-proline | system | 1.5.1.2 | proC | -
ornithine aminotransferase;ornithine delta-transaminase;ornithine delta-aminotransferase;ornithine-delta-aminotransferase | 2-oxoglutarate + L-ornithine <-> L-glutamate + L-glutamate-5-semialdehyde | system | 2.6.1.13 | BAD_RS04935 | -
glutamate 5-kinase;gamma-glutamyl kinase | ATP + L-glutamate -> ADP + gamma-L-glutamyl 5-phosphate | system | 2.7.2.11 | proB | -
glutamate-5-semialdehyde dehydrogenase;gamma-glutamyl phosphate reductase | gamma-L-glutamyl 5-phosphate + NADPH + H+ -> L-glutamate-5-semialdehyde + NADP+ + phosphate | system | 1.2.1.41 | WP_113736410.1 | -

Genes: WP_113736410.1, proB, proC, BAD_RS04935

Subsystem: L-proline biosynthesis III